# Vancomycin resistance - Campylobacter jejuni subsp. jejuni 00-2544
KEGG pathway cjen01502
Organism: Campylobacter jejuni subsp. jejuni 00-2544 (Prokaryotes > Bacteria > Campylobacterota > Campylobacter)
Derived from the reference map by orthology, which does not show that the pathway is active here.
Class: Human Diseases > Drug resistance: antimicrobial

[Genes]
  N755_00818: D-alanine--D-alanine ligase [K01921; EC 6.3.2.4]
  N755_00913: alanine racemase [K01775; EC 5.1.1.1]
  N755_00815: UDP-N-acetylmuramoyl-tripeptide--D-alanyl-D-alanine ligase [K01929; EC 6.3.2.10]
  N755_00463: phospho-N-acetylmuramoyl-pentapeptide-transferase [K01000; EC 2.7.8.13]
  N755_01045: UDP-diphospho-muramoylpentapeptide beta-N-acetylglucosaminyltransferase [K02563; EC 2.4.1.227]
